AGORA2 Morganella morganii SC01: Aminobenzoate degradation
Organism: Morganella morganii SC01
5 reactions and 7 genes.
Reactions are grouped by the subsystem they have in other AGORA2 strains.

reaction | equation | compartment | EC | gene rule | PMID
4 Hydroxybenzaldehyde NADP oxidoreductase | 4-Hydroxybenzaldehyde (iJN746) + H2O + NADP+ → 4-hydroxybenzoate + 2 H+ + NADPH | cytoplasm | - | WP_004238866.1 | -
4 hydroxybenzoate carboxy lyase phenol forming | 4-hydroxybenzoate + H+ ⇌ CO2 + Phenol | cytoplasm | - | C790_RS14050 or WP_052005531.1 | -
4-Nitrophenyl phosphate phosphohydrolase | 4-nitrophenyl phosphate(2-) + H2O → H+ + phosphate + 4-Hydroxynitrobenzene, p-Nitrophenol | cytoplasm | 3.1.3.1, 3.1.3.2, 3.1.3.41 | C790_RS17705 or WP_004242068.1 | -
ATP:anthranilate N-adenylyltransferase | anthranilate + ATP ⇌ N-Adenylylanthranilate + Diphosphate | cytoplasm | - | C790_RS18470 | -
Dihydrophloroglucinol hydrolase | Dihydrophloroglucinol + H2O ⇌ 3-Hydroxy-5-oxohexanoate + H+ | cytoplasm | - | C790_RS01555 | -

Genes: WP_004238866.1, C790_RS14050, WP_052005531.1, C790_RS17705, WP_004242068.1, C790_RS18470, C790_RS01555